Peptide metabolism in Streptococcus oralis SK255
Subsystem of AGORA2 Streptococcus oralis SK255, a genome-scale metabolic model of Streptococcus oralis SK255, version 2.01. It holds 19 reactions and 4 genes.

1. alpha-Amino-acid-ester aminoacylhydrolase (AAEAAH)
   alpha-Amino acid ester + H2O ⇌ alpha-Amino acid + H+ + alcohol  (cytosol)
   Genes: WP_000290639.1

2. Hydrolysis of L-alanyl-L-aspartate (ALAASP1c), EC 3.4.11.23
   L-alanyl-L-aspartate + H2O ⇌ L-alanine + L-aspartate  (cytosol)
   Genes: (WP_000631552.1 or HMPREF9968_RS08935) or HMPREF9968_RS07750
   MetaNetX MNXR63966

3. Hydrolysis of L-alanyl-L-glutamine (ALAGLN1c), EC 3.4.11.23
   L-alanyl-L-glutamine + H2O ⇌ L-alanine + L-glutamine  (cytosol)
   Genes: (WP_000631552.1 or HMPREF9968_RS08935) or HMPREF9968_RS07750
   MetaNetX MNXR63967

4. Hydrolysis of L-alanyl-L-glutamate (ALAGLU1c), EC 3.4.11.23
   L-alanyl-L-glutamate + H2O ⇌ L-alanine + L-glutamate  (cytosol)
   Genes: (WP_000631552.1 or HMPREF9968_RS08935) or HMPREF9968_RS07750
   MetaNetX MNXR46338

5. Hydrolysis of L-alanylglycine (ALAGLY1c), EC 3.4.11.23
   L-alanylglycine + H2O ⇌ L-alanine + Glycine  (cytosol)
   Genes: (WP_000631552.1 or HMPREF9968_RS08935) or HMPREF9968_RS07750
   MetaNetX MNXR63968

6. Hydrolysis of L-alanyl-L-histidine (ALAHIS1c), EC 3.4.11.23
   L-alanyl-L-histidine + H2O ⇌ L-alanine + L-histidine  (cytosol)
   Genes: (WP_000631552.1 or HMPREF9968_RS08935) or HMPREF9968_RS07750
   MetaNetX MNXR63969

7. Hydrolysis of L-alanyl-L-leucine (ALALEU1c), EC 3.4.11.23
   L-alanyl-L-leucine + H2O ⇌ L-alanine + L-leucine  (cytosol)
   Genes: (HMPREF9968_RS08935 or WP_000631552.1) or HMPREF9968_RS07750
   MetaNetX MNXR14387

8. Hydrolysis of L-alanyl-L-threonine (ALATHR1c), EC 3.4.11.23
   L-alanyl-L-threonine + H2O ⇌ L-alanine + L-threonine  (cytosol)
   Genes: (WP_000631552.1 or HMPREF9968_RS08935) or HMPREF9968_RS07750
   MetaNetX MNXR80879

9. Hydrolysis of L-methionyl-L-alanine (METALA1c), EC 3.4.11.23
   H2O + L-methionyl-L-alanine ⇌ L-alanine + L-methionine  (cytosol)
   Genes: (WP_000631552.1 or HMPREF9968_RS08935) or HMPREF9968_RS07750
   MetaNetX MNXR80876

10. Hydrolysis of Glycyl-L-methionine (GLYMET1c), EC 3.4.11.23
   Glycyl-L-methionine + H2O ⇌ Glycine + L-methionine  (cytosol)
   Genes: (WP_000631552.1 or HMPREF9968_RS08935) or HMPREF9968_RS07750
   MetaNetX MNXR63965

11. Hydrolysis of Glycyl-L-asparagine (GLYASN1c), EC 3.4.11.23
   Glycyl-L-asparagine + H2O ⇌ L-asparagine + Glycine  (cytosol)
   Genes: (HMPREF9968_RS08935 or WP_000631552.1) or HMPREF9968_RS07750
   MetaNetX MNXR63971

12. Hydrolysis of Glycyl-L-aspartate (GLYASP1c), EC 3.4.11.23
   Glycyl-L-aspartate + H2O ⇌ L-aspartate + Glycine  (cytosol)
   Genes: (HMPREF9968_RS08935 or WP_000631552.1) or HMPREF9968_RS07750
   MetaNetX MNXR63975

13. Hydrolysis of Glycyl-L-glutamine (GLYGLN1c), EC 3.4.11.23
   Glycyl-L-glutamine + H2O ⇌ L-glutamine + Glycine  (cytosol)
   Genes: (HMPREF9968_RS08935 or WP_000631552.1) or HMPREF9968_RS07750
   MetaNetX MNXR63972

14. Hydrolysis of Glycyl-L-glutamate (GLYGLU1c), EC 3.4.11.23
   Glycyl-L-glutamate + H2O ⇌ L-glutamate + Glycine  (cytosol)
   Genes: (WP_000631552.1 or HMPREF9968_RS08935) or HMPREF9968_RS07750
   MetaNetX MNXR63973

15. Hydrolysis of Glycylleucine (GLYLEUHYDROc), EC 3.4.11.2
   Glycylleucine + H2O ⇌ Glycine + L-leucine  (cytosol)
   Genes: (WP_000631552.1 or HMPREF9968_RS08935) or HMPREF9968_RS07750
   MetaNetX MNXR100349

16. Hydrolysis of Glycylphenylalanine (GLYPHEHYc), EC 3.4.11.2
   Glycylphenylalanine + H2O ⇌ Glycine + L-phenylalanine  (cytosol)
   Genes: (WP_000631552.1 or HMPREF9968_RS08935) or HMPREF9968_RS07750
   MetaNetX MNXR100357

17. Hydrolysis of Prolylglycine (GLYPROPRO1c), EC 3.4.13.18
   Glycylproline + H2O ⇌ Glycine + L-proline  (cytosol)
   Genes: (HMPREF9968_RS08935 or WP_000631552.1) or HMPREF9968_RS07750
   MetaNetX MNXR100360

18. Hydrolysis of Glycyl-L-tyrosine (GLYTYR1c), EC 3.4.11.23
   Glycyl-L-tyrosine + H2O ⇌ Glycine + L-tyrosine  (cytosol)
   Genes: (HMPREF9968_RS08935 or WP_000631552.1) or HMPREF9968_RS07750
   MetaNetX MNXR29607

19. Gly-Cys aminopeptidase (AMPTASEGC)
   Gly-Cys + H2O → L-cysteine + Glycine  (cytosol)
   Genes: (HMPREF9968_RS08935 or WP_000631552.1) or HMPREF9968_RS07750
   MetaNetX MNXR29604